Pentose phosphate pathway in Escherichia coli (genome 562.17622)
Subsystem of BiGGr 562_17622, a genome-scale metabolic model of Escherichia coli (genome 562.17622). It holds 12 reactions and 14 genes.
The model file names no subsystems; reactions are grouped by the subsystem or pathway that their identifiers have in BiGG, VMH, KEGG or MetaCyc, so a group may be only a fragment of its pathway.

1. glucose 6-phosphate dehydrogenase (G6PDH2r), EC 1.1.1.363, 1.1.1.49
   D-glucopyranose 6-phosphate(2-) + NADP(3-) <-> 6-O-phosphonato-D-glucono-1,5-lactone(2-) + hydron + NADPH(4-)  (cytosol)
   Genes: EPDCJKAB_02025
   Rhea 15841

2. 6-phosphogluconolactonase (PGL), EC 3.1.1.31
   6-O-phosphonato-D-glucono-1,5-lactone(2-) + H2O -> 6-phosphonatooxy-D-gluconate + hydron  (cytosol)
   Genes: EPDCJKAB_03157
   Rhea 12556

3. 6-phosphogluconate dehydratase (EDD), EC 4.2.1.12
   6-phosphonatooxy-D-gluconate -> 2-dehydro-3-deoxy-6-phosphonato-D-gluconate(3-) + H2O  (cytosol)
   Genes: EPDCJKAB_02026
   Rhea 17277

4. 2-dehydro-3-deoxy-phosphogluconate aldolase (EDA), EC 4.1.2.14, 4.1.2.55
   2-dehydro-3-deoxy-6-phosphonato-D-gluconate(3-) -> glyceraldehyde 3-phosphate(2-) + pyruvate  (cytosol)
   Genes: EPDCJKAB_02027

5. transaldolase (TALA), EC 2.2.1.2
   glyceraldehyde 3-phosphate(2-) + sedoheptulose 7-phosphate(2-) <-> D-erythrose 4-phosphate(2-) + beta-D-fructofuranose 6-phosphate(2-)  (cytosol)
   Genes: EPDCJKAB_03911 or EPDCJKAB_01336

6. Sedoheptulose 1,7-bisphosphate D-glyceraldehyde-3-phosphate-lyase (FBA3), EC 4.1.2, 4.1.2.13
   sedoheptulose 1,7-bisphosphate(4-) <-> glycerone phosphate(2-) + D-erythrose 4-phosphate(2-)  (cytosol)
   Genes: EPDCJKAB_00911
   Rhea 30167

7. transketolase (TKT2), EC 2.2.1.1
   D-erythrose 4-phosphate(2-) + D-xylulose 5-phosphate(2-) <-> beta-D-fructofuranose 6-phosphate(2-) + glyceraldehyde 3-phosphate(2-)  (cytosol)
   Genes: EPDCJKAB_00896 or EPDCJKAB_01335

8. transketolase (TKT1), EC 2.2.1.1
   D-ribofuranose 5-phosphate(2-) + D-xylulose 5-phosphate(2-) <-> glyceraldehyde 3-phosphate(2-) + sedoheptulose 7-phosphate(2-)  (cytosol)
   Genes: EPDCJKAB_00896 or EPDCJKAB_01335

9. phosphofructokinase (s7p) (PFK_3), EC 2.7.1, 2.7.1.11
   ATP(4-) + sedoheptulose 7-phosphate(2-) -> ADP(3-) + hydron + sedoheptulose 1,7-bisphosphate(4-)  (cytosol)
   Genes: EPDCJKAB_04514
   Rhea 31443

10. phosphogluconate dehydrogenase (GND), EC 1.1.1.351, 1.1.1.44
   6-phosphonatooxy-D-gluconate + NADP(3-) -> CO2 + NADPH(4-) + D-ribulose 5-phosphate(2-)  (cytosol)
   Genes: EPDCJKAB_01741
   Rhea 10116

11. ribulose 5-phosphate 3-epimerase (RPE), EC 5.1.3.1
   D-ribulose 5-phosphate(2-) <-> D-xylulose 5-phosphate(2-)  (cytosol)
   Genes: EPDCJKAB_00338
   Rhea 13677

12. ribose-5-phosphate isomerase (RPI), EC 5.3.1.6
   D-ribofuranose 5-phosphate(2-) <-> D-ribulose 5-phosphate(2-)  (cytosol)
   Genes: EPDCJKAB_00921 or EPDCJKAB_04299